# De Novo Triacylglycerol Biosynthesis TG(20:4(8Z,11Z,14Z,17Z)/22:2(13Z,16Z)/22:6(4Z,7Z,10Z,13Z,16Z,19Z)) (SMP0068160, PW069170)

Organism: Mus musculus
Category: Metabolic

## Steps
1. NADH + Dihydroxyacetone phosphate + Hydrogen Ion => NAD + Glycerol 3-phosphate; catalyst: Glycerol-3-phosphate dehydrogenase [NAD(+)], cytoplasmic (Gpd1)
2. Eicosatetraenoyl-CoA + Glycerol 3-phosphate => Coenzyme A + LPA(20:4(8Z,11Z,14Z,17Z)/0:0); catalyst: Glycerol-3-phosphate acyltransferase 1, mitochondrial (Gpam)
3. Transport: LPA(20:4(8Z,11Z,14Z,17Z)/0:0) [Mitochondrial Outer Membrane] => LPA(20:4(8Z,11Z,14Z,17Z)/0:0) [Endoplasmic Reticulum Membrane]
4. LPA(20:4(8Z,11Z,14Z,17Z)/0:0) + Docosadienoyl-CoA => Coenzyme A + PA(20:4(8Z,11Z,14Z,17Z)/22:2(13Z,16Z)); catalyst: 1-acyl-sn-glycerol-3-phosphate acyltransferase beta (Agpat2)
5. Water + PA(20:4(8Z,11Z,14Z,17Z)/22:2(13Z,16Z)) => Phosphate + DG(20:4(8Z,11Z,14Z,17Z)/22:2(13Z,16Z)/0:0); catalyst: Phosphatidate phosphatase LPIN1 (Lpin1)
6. Docosahexaenoyl-CoA + DG(20:4(8Z,11Z,14Z,17Z)/22:2(13Z,16Z)/0:0) => Coenzyme A + TG(20:4(8Z,11Z,14Z,17Z)/22:2(13Z,16Z)/22:6(4Z,7Z,10Z,13Z,16Z,19Z)); catalyst: Diacylglycerol O-acyltransferase 1 (Dgat1)

## Linked pathways
Glycolysis via Dihydroxyacetone phosphate

## Proteins
Diacylglycerol O-acyltransferase 1 (Dgat1, Q9Z2A7); Glycerol-3-phosphate acyltransferase 1, mitochondrial (Gpam, Q61586); Phosphatidate phosphatase LPIN1 (Lpin1, Q91ZP3); 1-acyl-sn-glycerol-3-phosphate acyltransferase beta (Agpat2, Q8K3K7); Glycerol-3-phosphate dehydrogenase [NAD(+)], cytoplasmic (Gpd1, P13707)

## Metabolites
Coenzyme A; DG(20:4(8Z,11Z,14Z,17Z)/22:2(13Z,16Z)/0:0); Dihydroxyacetone phosphate; Docosadienoyl-CoA; Docosahexaenoyl-CoA; Eicosatetraenoyl-CoA; Glycerol 3-phosphate; Hydrogen Ion; LPA(20:4(8Z,11Z,14Z,17Z)/0:0); NAD; NADH; PA(20:4(8Z,11Z,14Z,17Z)/22:2(13Z,16Z)); Phosphate; TG(20:4(8Z,11Z,14Z,17Z)/22:2(13Z,16Z)/22:6(4Z,7Z,10Z,13Z,16Z,19Z)); Water

## Summary
A triglyceride (TG, triacylglycerol, TAG, or triacylglyceride) is an ester derived from glycerol and three fatty acids. Triglycerides are the main constituents of body fat in humans and other animals, as well as vegetable fat. They are also present in the blood to enable the bidirectional transference of adipose fat and blood glucose from the liver, and are a major component of human skin oils (Wikipedia). De novo biosynthesis of triglycerides is also known as the phosphatidic acid pathway, and it is mainly associated with the liver and adipose tissue. All membrane-localized enzymes are coloured dark green in the image. First, dihydroxyacetone phosphate (or glycerone phosphate) from glycolysis is used by the cytosolic enzyme glycerol-3-phosphate dehydrogenase [NAD(+)] to synthesize sn-glycerol 3-phosphate. Second, the mitochondrial outer membrane enzyme glycerol-3-phosphate acyltransferase esterifies an acyl-group to the sn-1 position of sn-glycerol 3-phosphate to form 1-acyl-sn-glycerol 3-phosphate (lysophosphatidic acid or LPA). The next three steps are localized to the endoplasmic reticulum membrane. The enzyme 1-acyl-sn-glycerol-3-phosphate acyltransferase converts LPA into phosphatidic acid (1,2-diacyl-sn-glycerol 3-phosphate) by esterifying an acyl-group to the sn-2 position of the glycerol backbone. Next, magnesium-dependent phosphatidate phosphatase catalyzes the conversion of phosphatidic acid into diacylglycerol. Last, the enzyme diacylglycerol O-acyltransferase synthesizes triacylglycerol from diacylglycerol and a fatty acyl-CoA.